Starch and sucrose metabolism in Chlamydia trachomatis F/SW5
Subsystem of Path2Models BMID000000142664, a genome-scale metabolic model of Chlamydia trachomatis F/SW5. It holds 9 reactions and 10 genes.
The model assigns no subsystems; reactions are grouped by the KEGG pathway of their KEGG reaction, so a group may be only a fragment of its pathway. Arrows are two-way because the pipeline did not curate directions.

1. alpha-D-Glucose 6-phosphate ketol-isomerase, EC 5.3.1.9
   beta-D-fructofuranose 6-phosphate(2-) <=> alpha-D-glucose 6-phosphate(2-)  (intracellular)
   Genes: FSW5_3831 or MetaCyc_GJU4_399_MONOMER

2. alpha-D-Glucose 1-phosphate 1,6-phosphomutase, EC 5.4.2.10, 5.4.2.2, 5.4.2.5, 5.4.2.6, 5.4.2.8
   alpha-D-glucose 6-phosphate(2-) <=> alpha-D-glucose 1-phosphate(2-)  (intracellular)
   Genes: MetaCyc_GJU4_309_MONOMER

3. ATP:alpha-D-glucose-1-phosphate adenylyltransferase, EC 2.7.7.27
   H(+) + ATP + alpha-D-glucose 1-phosphate(2-) <=> diphosphate(3-) + ADP-D-glucose  (intracellular)
   Genes: FSW5_4981 or MetaCyc_GJU4_519_MONOMER

4. ADP-glucose:1,4-alpha-D-glucan 4-alpha-D-glucosyltransferase, EC 2.4.1.21
   linear maltodextrin + ADP <=> ADP-D-glucose + linear maltodextrin  (intracellular)
   Genes: FSW5_8111

5. 1,4-alpha-D-Glucan:1,4-alpha-D-glucan 6-alpha-D-(1,4-alpha-D-glucano)-transferase, EC 2.4.1.18
   linear maltodextrin <=> starch  (intracellular)
   Genes: FSW5_8821

6. 1,4-alpha-D-Glucan:orthophosphate alpha-D-glucosyltransferase, EC 2.4.1.1
   linear maltodextrin + alpha-D-glucose 1-phosphate(2-) <=> starch + phosphate  (intracellular)
   Genes: FSW5_2501

7. R09995
   alpha,alpha-trehalose <=> starch  (intracellular)
   Genes: FSW5_0431

8. 1,4-alpha-D-Glucan:1,4-alpha-D-glucan 4-alpha-D-glycosyltransferase, EC 2.4.1.25
   maltose <=> D-glucopyranose + linear maltodextrin  (intracellular)
   Genes: FSW5_0881

9. maltose glucohydrolase, EC 3.2.1.20
   maltose + H2O <=> 2 alpha-D-glucose  (intracellular)
   Genes: FSW5_0881

Genes: FSW5_3831, MetaCyc_GJU4_399_MONOMER, FSW5_4981, MetaCyc_GJU4_519_MONOMER, FSW5_8821, FSW5_2501, FSW5_0881, FSW5_8111, FSW5_0431, MetaCyc_GJU4_309_MONOMER